bin19.fa_assembly.RAST.mdl (vicru93/Community-scale-metabolic-modelling-in-AD): Cell Envelope Biosynthesis
Organism: an organism or community that the file does not name
7 reactions and 12 genes.
The model file names no subsystems; reactions are grouped by the subsystem or pathway that their identifiers have in BiGG, VMH, KEGG or MetaCyc, so a group may be only a fragment of its pathway.

- ATP + ACP + hexadecenoate => PPi + AMP + 2 H+ + Hexadecenoyl-ACP in the cytosol. acyl-[acyl-carrier-protein] synthetase  (n-C16:1) (EC 6.2.1.20), encoded by bin19.fa_assembly.RAST.CDS.2099_mRNA and bin19.fa_assembly.RAST.CDS.2885_mRNA and bin19.fa_assembly.RAST.CDS.2099 and bin19.fa_assembly.RAST.CDS.2675 and bin19.fa_assembly.RAST.CDS.2885 and bin19.fa_assembly.RAST.CDS.34_mRNA and bin19.fa_assembly.RAST.CDS.2675_mRNA and bin19.fa_assembly.RAST.CDS.34.
- (R)-3-hydroxy-cis-dodec-5-enoyl-[acyl-carrier protein] <=> H2O + trans-3-cis-5-dodecenoyl-[acyl-carrier protein] in the cytosol. 3-hydroxyacyl-[acyl-carrier-protein] dehydratase (n-C12:1) (EC 4.2.1.61), encoded by bin19.fa_assembly.RAST.CDS.2891 and bin19.fa_assembly.RAST.CDS.2891_mRNA.
- ATP + ddca + ACP => PPi + AMP + H+ + Dodecanoyl-ACP in the cytosol. laurate-[acyl-carrier-protein] ligase (EC 6.2.1.20), encoded by bin19.fa_assembly.RAST.CDS.2099_mRNA and bin19.fa_assembly.RAST.CDS.2885_mRNA and bin19.fa_assembly.RAST.CDS.2099 and bin19.fa_assembly.RAST.CDS.2675 and bin19.fa_assembly.RAST.CDS.2885 and bin19.fa_assembly.RAST.CDS.34_mRNA and bin19.fa_assembly.RAST.CDS.2675_mRNA and bin19.fa_assembly.RAST.CDS.34.
- R-3-Hydroxyoctadecanoyl-acyl-carrierprotein- <=> H2O + trans-octadec-2-enoyl-[acyl-carrier protein] in the cytosol. 3-hydroxyacyl-[acyl-carrier-protein] dehydratase (n-C18:0) (EC 4.2.1.61), encoded by bin19.fa_assembly.RAST.CDS.2891 and bin19.fa_assembly.RAST.CDS.2891_mRNA.
- NADH + H+ + trans-octadec-2-enoyl-[acyl-carrier protein] <=> NAD + Octadecanoyl-ACP in the cytosol. enoyl-[acyl-carrier-protein] reductase (NADH) (n-C18:0) (EC 1.3.1.9), encoded by bin19.fa_assembly.RAST.CDS.2886 and bin19.fa_assembly.RAST.CDS.3068.
- ATP + ACP + tetradecenoate => PPi + AMP + 2 H+ + Tetradecenoyl-ACP in the cytosol. acyl-[acyl-carrier-protein] synthetase  (n-C14:1) (EC 6.2.1.20), encoded by bin19.fa_assembly.RAST.CDS.2099_mRNA and bin19.fa_assembly.RAST.CDS.2885_mRNA and bin19.fa_assembly.RAST.CDS.2099 and bin19.fa_assembly.RAST.CDS.2675 and bin19.fa_assembly.RAST.CDS.2885 and bin19.fa_assembly.RAST.CDS.34_mRNA and bin19.fa_assembly.RAST.CDS.2675_mRNA and bin19.fa_assembly.RAST.CDS.34.
- (R)-3-hydroxy-cis-myristol-7-eoyl-[acyl-carrier protein] <=> H2O + trans-3-cis-7-myristoleoyl-[acyl-carrier protein] in the cytosol. 3-hydroxyacyl-[acyl-carrier-protein] dehydratase (n-C14:1) (EC 4.2.1.61), encoded by bin19.fa_assembly.RAST.CDS.2891 and bin19.fa_assembly.RAST.CDS.2891_mRNA.

Genes: bin19.fa_assembly.RAST.CDS.2099_mRNA, bin19.fa_assembly.RAST.CDS.2885_mRNA, bin19.fa_assembly.RAST.CDS.2099, bin19.fa_assembly.RAST.CDS.2675, bin19.fa_assembly.RAST.CDS.2885, bin19.fa_assembly.RAST.CDS.34_mRNA, bin19.fa_assembly.RAST.CDS.2675_mRNA, bin19.fa_assembly.RAST.CDS.34, bin19.fa_assembly.RAST.CDS.2891, bin19.fa_assembly.RAST.CDS.2891_mRNA, bin19.fa_assembly.RAST.CDS.2886, bin19.fa_assembly.RAST.CDS.3068